One subsystem of AGORA 1.03 Bacteroides thetaiotaomicron VPI-5482, a genome-scale metabolic model of Bacteroides thetaiotaomicron VPI-5482: 14 reactions and 16 genes.

- O-Acetyl-L-homoserine + Hydrogen sulfide -> acetate + H+ + L-homocysteine in the cytosol. O-acetylhomoserine (thiol)-lyase (EC 2.5.1.49), encoded by 6666666.58896.peg.2055 or 6666666.58896.peg.2553.
- O-Acetyl-L-homoserine + Reduced thioredoxin + thiosulfate(2-) <-> acetate + H+ + L-homocysteine + Sulfite + Oxidized thioredoxin in the cytosol. O-Acetyl-L-homoserine acetate-lyase, encoded by 6666666.58896.peg.2055 or 6666666.58896.peg.2553.
- O-Acetyl-L-serine + Reduced thioredoxin + thiosulfate(2-) <-> acetate + L-cysteine + H+ + Sulfite + Oxidized thioredoxin in the cytosol. cysteine synthase (Thiosulfate), encoded by 226186.12.peg.1902 or 6666666.58896.peg.3292.
- S-Adenosyl-L-homocysteine + H2O <-> Adenosine + L-homocysteine in the cytosol. Adenosylhomocysteinase, encoded by 6666666.58896.peg.2988.
- S-Adenosyl-L-methionine + L-homocysteine -> S-Adenosyl-L-homocysteine + H+ + L-methionine in the cytosol. homocysteine S-methyltransferase (EC 2.1.1, 2.1.1.10), encoded by 6666666.58896.peg.1502.
- S-Adenosyl-L-homocysteine + H2O <-> Adenine + S-Ribosyl-L-homocysteine in the cytosol. S-adenosylhomocysteine nucleosidase reversible (EC 3.2.2.9), encoded by 6666666.58896.peg.4744 and 6666666.58896.peg.4744.
- ATP + H2O + L-methionine -> S-Adenosyl-L-methionine + phosphate + Diphosphate in the cytosol. Methionine Adenosyltransferase (EC 2.5.1.6), encoded by 6666666.58896.peg.3441.
- 5-Methyltetrahydrofolate + L-homocysteine -> H+ + L-methionine + 5,6,7,8-Tetrahydrofolate in the cytosol. Methionine Synthase (EC 2.1.1.13), encoded by 6666666.58896.peg.195 or 6666666.58896.peg.265.
- L-cystathionine + H2O -> L-homocysteine + Ammonium + pyruvate in the cytosol. cystathionine b-lyase (EC 4.4.1.8), encoded by 6666666.58896.peg.1490 or 6666666.58896.peg.4414.
- L-homoserine + Succinyl-CoA -> CoA + O-Succinyl-L-homoserine in the cytosol. homoserine O-succinyltransferase (EC 2.3.1.46), encoded by 6666666.58896.peg.2580.
- Hydrogen sulfide + O-Succinyl-L-homoserine -> H+ + L-homocysteine + Succinate in the cytosol. O-succinylhomoserine lyase (H2S), irreversible (EC 2.5.1.-, 2.5.1.48), encoded by 6666666.58896.peg.2553 or 6666666.58896.peg.2055.
- Acetyl-CoA + L-serine -> O-Acetyl-L-serine + CoA in the cytosol. Serine acetyltransferase (EC 2.3.1.30), encoded by 6666666.58896.peg.3481 or 226186.12.peg.392.
- O-Acetyl-L-serine + Hydrogen sulfide -> acetate + L-cysteine + H+ in the cytosol. cysteine synthase (EC 2.5.1.47, 2.5.1.65), encoded by 226186.12.peg.1902 or 6666666.58896.peg.3292.
- L-serine -> Ammonium + pyruvate in the cytosol. L-Serine Ammonia-Lyase Ec:4.3.1.17, encoded by 6666666.58896.peg.4982.

Subsystem: Methionine and cysteine metabolism